A KEGG organism pathway
Organism: Actinomyces sp. HMT 175 (Prokaryotes > Bacteria > Actinomycetota > Actinomyces)
The steps and any description are KEGG's general ones. This genome's genes are matched to them by orthology.
Only part of this genome's gene assignments is listed here.

[Genes]
  mnmA (JJJ14_08840): tRNA-uridine 2-sulfurtransferase [K00566; EC 2.8.1.13]
  moaC (JJJ14_09300): cyclic pyranopterin monophosphate synthase [K03637; EC 4.6.1.17]
  moaA (JJJ14_09280): GTP 3',8-cyclase [K03639; EC 4.1.99.22]
  moeB (JJJ14_09350): sulfur-carrier protein adenylyltransferase/sulfurtransferase [K21147; EC 2.7.7.80, 2.7.7.-, 2.8.1.11, 2.8.1.-]

The pathway described above: Sulfur relay system - Actinomyces sp. HMT 175
KEGG pathway achn04122
Class: Genetic Information Processing > Folding, sorting and degradation

Ubiquitin and ubiquitin-like proteins (Ubls) are signalling messengers that control many cellular functions, such as cell proliferation, apoptosis, and DNA repair. It is suggested that Ub-protein modification evolved from prokaryotic sulfurtransfer systems. Molybdenum cofactor (Moco) and thiamin are sulfur-containing cofactors whose biosynthesis includes a key sulfur transfer step that uses unique sulfur carrier proteins, MoaD and ThiS. Ubiquitin, MoaD, and ThiS are all structurally related proteins whose C-termini are activated through adenylation by homologous E1-like enzymes. s2T biosynthesis may share similar chemistry with Moco and thiamin synthesis. In Saccharomyces cerevisiae, Urm1 and Uba4 function as part of a ubl protein conjugation system, though they have sequence homology to bacterial sulfur-transfer enzymes and the ability to function in sulfur transfer.
